One subsystem of AGORA2 Mycobacterium abscessus 5S 0921, a genome-scale metabolic model of Mycobacterium abscessus 5S 0921, version 2.01: 8 reactions and 33 genes.
Reactions are grouped by the subsystem they have in other AGORA2 strains.

1. acyl-CoA dehydrogenase (hexanoyl-CoA), EC 1.3.8.1
   H+ + trans-Hex-2-enoyl-CoA + NADH <=> Hexanoyl-CoA (n-C6:0CoA) + NAD+  (cytoplasm)
   Genes: HK06_RS07540 or HK06_RS11470 or HK06_RS16005 or HK06_RS04015 or HK06_RS23265 or HK06_RS03110

2. Hydroxymethylglutaryl-CoA lyase, EC 4.1.3.4
   Hydroxymethylglutaryl-CoA => Acetoacetate + Acetyl-CoA  (cytoplasm)
   Genes: HK06_RS03065 or HK06_RS01785

3. malate decarboxylating oxidoreductase (decarboxylating), EC 1.1.1.83
   D-Malate + NAD+ => CO2 + NADH + Pyruvate  (cytoplasm)
   Genes: HK06_RS02900 and HK06_RS02900

4. acetoacetyl-CoA reductase reversible
   Acetoacetyl-CoA + H+ + NADPH => (S)-3-hydroxybutanoyl-CoA(4-) + NADP+  (cytoplasm)
   Genes: HK06_RS22445 or HK06_RS22450 or HK06_RS04325

5. (S)-3-Hydroxybutanoyl-coa[c] 3-epimerase, EC 5.1.2.3
   (S)-3-hydroxybutanoyl-CoA(4-) <=> (R)-3-hydroxybutanoyl-CoA(4-)  (cytoplasm)
   Genes: HK06_RS22115

6. succinate-semialdehyde dehydrogenase (NAD), reversible, EC 1.2.1.16, 1.2.1.24
   H2O + NAD+ + Succinic semialdehyde <=> 2 H+ + NADH + Succinate  (cytoplasm)
   Genes: HK06_RS07680 or HK06_RS03180

7. acyl-CoA dehydrogenase (butanoyl-CoA), EC 1.3.8.1
   crotonoyl-CoA(4-) + H+ + NADH <=> Butanoyl-CoA + NAD+  (cytoplasm)
   Genes: HK06_RS07540 or HK06_RS11470 or HK06_RS03110 or HK06_RS23265 or HK06_RS16005 or HK06_RS04015 or HK06_RS23330 or HK06_RS00850 or HK06_RS07000 or HK06_RS06900 or HK06_RS10205 or HK06_RS09820 or HK06_RS16540 or HK06_RS15685 or HK06_RS21830 or HK06_RS24390 or HK06_RS00200 or HK06_RS18360 or HK06_RS23270 or HK06_RS11455 or HK06_RS23260

8. acyl-CoA dehydrogenase (butanoyl-CoA)
   Butanoyl-CoA + FAD => crotonoyl-CoA(4-) + FADH2  (cytoplasm)
   Genes: HK06_RS02340 or HK06_RS21815 or HK06_RS11400

Genes: HK06_RS22115, HK06_RS07540, HK06_RS11470, HK06_RS03110, HK06_RS23265, HK06_RS16005, HK06_RS04015, HK06_RS23330, HK06_RS00850, HK06_RS07000, HK06_RS06900, HK06_RS10205, HK06_RS09820, HK06_RS16540, HK06_RS15685, HK06_RS21830, HK06_RS24390, HK06_RS00200, HK06_RS18360, HK06_RS23270, HK06_RS11455, HK06_RS23260, HK06_RS02340, HK06_RS21815, HK06_RS11400, HK06_RS03065, HK06_RS01785, HK06_RS02900, HK06_RS22445, HK06_RS22450, HK06_RS04325, HK06_RS07680, HK06_RS03180

Subsystem: Butanoate metabolism